One subsystem of AGORA2 Staphylococcus aureus A9299, a genome-scale metabolic model of Staphylococcus aureus A9299, version 2.01: 4 reactions and 5 genes.

- L-alanine + H+ + Pimeloyl-CoA <=> 8-Amino-7-oxononanoate + CO2 + CoA in the cytosol. 8-amino-7-oxononanoate synthase (EC 2.3.1.47), no gene assigned.
- 8-Amino-7-oxononanoate + S-Adenosyl-L-methionine <=> S-Adenosyl-4-methylthio-2-oxobutanoate + 7,8-Diaminononanoate in the cytosol. adenosylmethionine-8-amino-7-oxononanoate transaminase (EC 2.6.1.62), encoded by 553581.3.2465.peg.
- Holocarboxylase (biotin covalent bound to Lys residue of apoC) + ATP + Bicarbonate => ADP + Carboxybiotin-carboxyl-carrier protein + H+ + phosphate in the cytosol. biotin-carboxyl-carrier-protein:carbon-dioxide ligase (ADP-forming), encoded by SAKG_RS11290 and SAKG_RS11295 and unknown gene and SAKG_RS04735.
- S-Adenosyl-L-methionine + Dethiobiotin + Sulfur => Biotin + 5-Deoxyadenosine + H+ + L-methionine in the cytosol. Biotin synthase (EC 2.8.1.6), encoded by 553581.3.2466.peg.

Genes: 553581.3.2465.peg, SAKG_RS11290, SAKG_RS11295, SAKG_RS04735, 553581.3.2466.peg

Subsystem: Biotin metabolism